Inositol phosphate metabolism in an organism or community that the file does not name
Subsystem of Sporosarcina_sp_MAG_01_testmultiplegenomes (TheMEMOLab/SalmonMicrobialGenomeAtlas_SMGA), a genome-scale metabolic model of an organism or community that the file does not name. It holds 3 reactions and 1 gene.

- Water + 1D-myo-inositol 1-phosphate(2-) => myo-inositol + hydrogenphosphate in the cytosol. Myo-Inositol 1-Phosphatase (EC 3.1.3.25), encoded by Sporosarcina_sp._MAG_01__testmultiplegenomes.RAST.CDS.521.
- Water + 1D-myo-inositol 3-phosphate(2-) => myo-inositol + hydrogenphosphate in the cytosol. Myo-Inositol 3-Phosphatase (EC 3.1.3.25), encoded by Sporosarcina_sp._MAG_01__testmultiplegenomes.RAST.CDS.521.
- Water + 1D-myo-inositol 4-phosphate(2-) => myo-inositol + hydrogenphosphate in the cytosol. Myo-Inositol 4-Phosphatase (EC 3.1.3.25), encoded by Sporosarcina_sp._MAG_01__testmultiplegenomes.RAST.CDS.521.